Purine synthesis in Campylobacter coli 2698
Subsystem of AGORA2 Campylobacter coli 2698, a genome-scale metabolic model of Campylobacter coli 2698, version 2.01. It holds 11 reactions and 13 genes.

- N6-(1,2-Dicarboxyethyl)-AMP <=> AMP + Fumarate in the cytosol. adenylsuccinate lyase (EC 4.3.2.2), encoded by (purB or CCO117_RS01245 or CCO117_RS06360 or WP_002798791.1 or WP_002779069.1) or (purB or CCO117_RS01245 or CCO117_RS06360 or WP_002798791.1 or WP_002779069.1).
- (S)-2-[5-Amino-1-(5-phospho-D-ribosyl)imidazole-4-carboxamido]succinate <=> 5-Amino-1-(5-Phospho-D-ribosyl)imidazole-4-carboxamide + Fumarate in the cytosol. adenylosuccinate lyase (EC 4.3.2.2), encoded by (WP_002779069.1 or CCO117_RS06360 or WP_002798791.1 or CCO117_RS01245 or purB) or (CCO117_RS01245 or purB or WP_002798791.1 or CCO117_RS06360 or WP_002779069.1).
- 10-Formyltetrahydrofolate + 5-Amino-1-(5-Phospho-D-ribosyl)imidazole-4-carboxamide <=> 5-Formamido-1-(5-phospho-D-ribosyl)imidazole-4-carboxamide + 5,6,7,8-Tetrahydrofolate in the cytosol. Phosphoribosylaminoimidazolecarboxamide Formyltransferase (EC 2.1.2.3), no gene assigned.
- Water + IMP <=> 5-Formamido-1-(5-phospho-D-ribosyl)imidazole-4-carboxamide in the cytosol. IMP Cyclohydrolase (EC 2.1.2.3, 3.5.4.10), no gene assigned.
- L-glutamine + Water + 5-Phospho-alpha-D-ribose 1-diphosphate => L-glutamate + Diphosphate + 5-Phospho-beta-D-ribosylamine in the cytosol. Glutamine Phosphoribosyldiphosphate Amidotransferase (EC 2.4.2.14), encoded by 887321.3.1518.peg.
- ATP + Glycine + 5-Phospho-beta-D-ribosylamine => ADP + N1-(5-Phospho-D-ribosyl)glycinamide + proton + hydrogenphosphate in the cytosol. phosphoribosylglycinamide synthetase (EC 6.3.4.13), encoded by 887321.3.1084.peg.
- 10-Formyltetrahydrofolate + N1-(5-Phospho-D-ribosyl)glycinamide => N2-Formyl-N1-(5-phospho-D-ribosyl)glycinamide + proton + 5,6,7,8-Tetrahydrofolate in the cytosol. phosphoribosylglycinamide formyltransferase, irreversible (EC 2.1.2.2), encoded by 887321.3.1374_3.peg.
- ATP + N2-Formyl-N1-(5-phospho-D-ribosyl)glycinamide + L-glutamine + Water => ADP + 2-(Formamido)-N1-(5-phospho-D-ribosyl)acetamidine + L-glutamate + proton + hydrogenphosphate in the cytosol. Phosphoribosylformylglycinamidine Synthase (EC 6.3.5.3), encoded by 887321.3.613_6.peg or 887321.3.614_7.peg.
- ATP + 2-(Formamido)-N1-(5-phospho-D-ribosyl)acetamidine => ADP + 5-amino-1-(5-phospho-D-ribosyl)imidazole + 2 proton + hydrogenphosphate in the cytosol. phosphoribosylaminoimidazole synthase (EC 6.3.3.1), encoded by 887321.3.259_8.peg.
- 5-amino-1-(5-phospho-D-ribosyl)imidazole + ATP + Bicarbonate => 5-amino-1-(5-phospho-D-ribosyl)imidazole-4-carboxylate + ADP + proton + hydrogenphosphate in the cytosol. Phosphoribosylaminoimidazole carboxylase (EC 4.1.1.21), encoded by 887321.3.1299_22.peg.
- 5-amino-1-(5-phospho-D-ribosyl)imidazole-4-carboxylate + L-aspartate + ATP => (S)-2-[5-Amino-1-(5-phospho-D-ribosyl)imidazole-4-carboxamido]succinate + ADP + proton + hydrogenphosphate in the cytosol. phosphoribosylaminoimidazolesuccinocarboxamide synthase (EC 6.3.2.6), encoded by 887321.3.615_10.peg.